Steroid hormone biosynthesis in Enterobacter hormaechei (metagenomic species pangenome msp_0108)
Subsystem of Gut microbiome atlas model msp_0108, a genome-scale metabolic model of Enterobacter hormaechei (metagenomic species pangenome msp_0108). It holds 7 reactions.
The model file names no subsystems; reactions are grouped by the subsystem or pathway that their identifiers have in BiGG, VMH, KEGG or MetaCyc, so a group may be only a fragment of its pathway.

reaction | equation | compartment | EC | gene rule | PMID
Estrone 3-sulfate sulfohydrolase | H2O + Estrone 3-sulfate → Sulfate + H+ + Estrone | cytosol | 3.1.6.1 | - | -
rxn03258 | S-Adenosyl-L-methionine + 2-Hydroxyestrone → S-Adenosyl-homocysteine + H+ + 2-Methoxyestrone | cytosol | 2.1.1.6 | - | -
rxn03260 | S-Adenosyl-L-methionine + 2-OH-Estradiol → S-Adenosyl-homocysteine + H+ + 2-Methoxyestradiol-17beta | cytosol | 2.1.1.- | - | -
Cortolone:NAD+ oxidoreductase | NADH + H+ + Urocortisone → NAD + Cortolone | cytosol | 1.1.1.53 | - | -
Cortol:NAD+ oxidoreductase | NADH + H+ + Urocortisol → NAD + Cortol | cytosol | 1.1.1.53 | - | -
3alpha,20alpha,21-Trihydroxy-5beta-pregnane-11-one:NAD+ | NADH + H+ + 5beta-Pregnane-3alpha,21-diol-11,20-dione → NAD + 3alpha,20alpha,21-Trihydroxy-5beta-pregnane-11-one | cytosol | 1.1.1.53 | - | -
Pregnanediol:NAD+ oxidoreductase | NADH + H+ + 3alpha-Hydroxy-5beta-pregnane-20-one → NAD + Diol | cytosol | 1.1.1.53 | - | -